sedoheptulose bisphosphate bypass in an organism or community that the file does not name
Subsystem of azospira_genomic (mishakula-group/community_sampling), a genome-scale metabolic model of an organism or community that the file does not name. It holds 4 reactions and 1 gene.
The model file names no subsystems; reactions are grouped by the subsystem or pathway that their identifiers have in BiGG, VMH, KEGG or MetaCyc, so a group may be only a fragment of its pathway.

1. D-fructose-1,6-bisphosphate D-glyceraldehyde-3-phosphate-lyase (glycerone-phosphate-forming), EC 4.1.2.13, 4.1.2.7
   D-fructose-1,6-bisphosphate0 [oryzae_c] + 0.01 oryzae_FBA_oryzae_c upper bound [fraction_reaction] <=> Glycerone-phosphate0 [oryzae_c] + Glyceraldehyde3-phosphate0 [oryzae_c] + 0.01 oryzae_FBA_oryzae_c lower bound [fraction_reaction]
   Genes: NC_016616_1_48110_47052 [oryzae_NC_016616_1_48110_47052]

2. Sedoheptulose 1,7-bisphosphate D-glyceraldehyde-3-phosphate-lyase, EC 4.1.2.13, 4.1.2.7
   Sedoheptulose 1,7-bisphosphate0 [oryzae_c] + 0.01 oryzae_FBA3_oryzae_c upper bound [fraction_reaction] <=> Glycerone-phosphate0 [oryzae_c] + D-Erythrose4-phosphate0 [oryzae_c] + 0.01 oryzae_FBA3_oryzae_c lower bound [fraction_reaction]
   Genes: NC_016616_1_48110_47052 [oryzae_NC_016616_1_48110_47052]

3. D-Fructose 1-phosphate D-glyceraldehyde-3-phosphate-lyase, EC 4.1.2.13, 4.1.2.7
   D-fructose-1-phosphate0 [oryzae_c] + 0.01 oryzae_FBA2_oryzae_c upper bound [fraction_reaction] <=> Glycerone-phosphate0 [oryzae_c] + D-Glyceraldehyde0 [oryzae_c] + 0.01 oryzae_FBA2_oryzae_c lower bound [fraction_reaction]
   Genes: NC_016616_1_48110_47052 [oryzae_NC_016616_1_48110_47052]

4. beta-D-fructose-1,6-bisphosphate D-glyceraldehyde-3-phosphate-lyase (glycerone-phosphate-forming), EC 4.1.2.13, 4.1.2.7
   beta-D-Fructose 1,6-bisphosphate0 [oryzae_c] + 0.01 oryzae_rxn15116_oryzae_c0_oryzae_c upper bound [fraction_reaction] <=> Glycerone-phosphate0 [oryzae_c] + Glyceraldehyde3-phosphate0 [oryzae_c] + 0.01 oryzae_rxn15116_oryzae_c0_oryzae_c lower bound [fraction_reaction]
   Genes: NC_016616_1_48110_47052 [oryzae_NC_016616_1_48110_47052]